A KEGG organism pathway
Organism: Marinobacter similis (Prokaryotes > Bacteria > other Gammaproteobacteria > Marinobacter) (part 2 of 2)
Projected from a reference pathway through KEGG orthologs, so not all of it need apply to this organism.

Further reactions:
  Acyl-carrier protein + Malonyl-CoA <=> Malonyl-[acyl-carrier protein]. Malonyl-CoA + Acyl-carrier protein <=> CoA + Malonyl-[acyl-carrier protein] (R01626, EC 2.3.1.39). Catalysed by [acyl-carrier-protein] S-malonyltransferase: AU14_14615.
  Acetyl-CoA <=> Malonyl-CoA. ATP + Acetyl-CoA + HCO3- <=> ADP + Orthophosphate + Malonyl-CoA (R00742, EC 6.4.1.2). Catalysed by acetyl-CoA carboxylase carboxyl transferase subunit alpha: AU14_17180; acetyl-CoA carboxylase biotin carboxyl carrier protein: AU14_18600.
  Acetate <=> Acetyl-CoA. ATP + Acetate + CoA <=> AMP + Diphosphate + Acetyl-CoA (R00235, EC 6.2.1.1). Catalysed by acetyl-CoA synthetase: AU14_10280.
  Malonyl-CoA <=> Dodecanoyl-[acyl-carrier protein]. Malonyl-CoA + Acetyl-CoA <=> Dodecanoyl-[acyl-carrier protein] (R11671). Catalysed by 3-oxoacyl-[acyl-carrier protein] reductase: fabG (AU14_12870), fabG (AU14_12965); [acyl-carrier-protein] S-malonyltransferase: AU14_14615.
  4-Hydroxybenzoyl-CoA <=> 4-Hydroxybenzoate. 4-Hydroxybenzoyl-CoA + H2O <=> 4-Hydroxybenzoate + CoA (R01301, EC 3.1.2.23). Catalysed by 4-hydroxybenzoyl-CoA thioesterase: AU14_00735.
  Pyruvate <=> Phosphoenolpyruvate. ATP + Pyruvate + H2O <=> AMP + Phosphoenolpyruvate + Orthophosphate (R00199, EC 2.7.9.2). Catalysed by pyruvate, water dikinase: AU14_14690.
  Pyruvate <=> Acetyl-CoA. Pyruvate + CoA + NAD+ <=> Acetyl-CoA + CO2 + NADH + H+ (R00209, EC 1.2.1.104). Catalysed by dihydrolipoyl dehydrogenase: AU14_08595.
  Sinapyl alcohol <=> Syringyl lignin (R03919, EC 1.11.1.21). Catalysed by catalase-peroxidase: AU14_11005.
  (S)-4-Hydroxymandelate <=> 4-Hydroxyphenylglyoxylate. (S)-4-Hydroxymandelate + Oxygen <=> 4-Hydroxyphenylglyoxylate + Hydrogen peroxide (R06633, EC 1.1.3.46). Catalysed by 4-hydroxymandelate oxidase: AU14_05680.
  L-Tyrosine <=> 3-(4-Hydroxyphenyl)pyruvate. L-Tyrosine + 2-Oxoglutarate <=> 3-(4-Hydroxyphenyl)pyruvate + L-Glutamate (R00734, EC 2.6.1.9). Catalysed by histidinol-phosphate aminotransferase: AU14_12400.
  Coniferyl alcohol <=> Guaiacyl lignin (R02596, EC 1.11.1.21). Catalysed by catalase-peroxidase: AU14_11005.
  4-Coumaryl alcohol <=> p-Hydroxyphenyl lignin (R04007, EC 1.11.1.21). Catalysed by catalase-peroxidase: AU14_11005.
  Dimethylallyl diphosphate <=> 1-Hydroxy-2-methyl-2-butenyl 4-diphosphate. Dimethylallyl diphosphate + 2 Oxidized ferredoxin + H2O <=> 1-Hydroxy-2-methyl-2-butenyl 4-diphosphate + 2 Reduced ferredoxin + 2 H+ (R08210, EC 1.17.7.4). Catalysed by 4-hydroxy-3-methylbut-2-en-1-yl diphosphate reductase: AU14_14110.
  Menaquinone <=> Menaquinol. Menaquinone + H+ + NADH <=> Menaquinol + NAD+ (R02964, EC 1.6.5.2). Catalysed by NAD(P)H dehydrogenase (quinone): AU14_17200.
  Phylloquinol <=> Phylloquinone. Phylloquinone + NADH + H+ <=> Phylloquinol + NAD+ (R03816, EC 1.6.5.2). Catalysed by NAD(P)H dehydrogenase (quinone): AU14_17200.
  Diacetyl <=> (S)-Acetoin. Diacetyl + NADH + H+ <=> (S)-Acetoin + NAD+ (R09078, EC 1.1.1.304). Catalysed by meso-butanediol dehydrogenase / (S,S)-butanediol dehydrogenase / diacetyl reductase: AU14_16160.
  L-Valine <=> 3-Methyl-2-oxobutanoic acid. L-Valine + Pyruvate <=> 3-Methyl-2-oxobutanoic acid + L-Alanine (R01215, EC 2.6.1.66). Catalysed by valine--pyruvate aminotransferase: avtA (AU14_17050); alanine-synthesizing transaminase: AU14_00445.
  L-Valine <=> 3-Methyl-2-oxobutanoic acid. L-Valine + H2O + NAD+ <=> 3-Methyl-2-oxobutanoic acid + Ammonia + NADH + H+ (R01434, EC 1.4.1.9). Catalysed by leucine dehydrogenase: AU14_06220.
  L-Isoleucine <=> (S)-3-Methyl-2-oxopentanoic acid. L-Isoleucine + NAD+ + H2O <=> (S)-3-Methyl-2-oxopentanoic acid + Ammonia + NADH + H+ (R02196, EC 1.4.1.9). Catalysed by leucine dehydrogenase: AU14_06220.
  2-Oxoglutarate <=> Succinyl-CoA. 2-Oxoglutarate + CoA + NAD+ <=> Succinyl-CoA + CO2 + NADH + H+ (R08549, EC 1.2.1.105). Catalysed by 2-oxoglutarate dehydrogenase E1 component: AU14_02945; dihydrolipoyl dehydrogenase: AU14_08595; 2-oxoglutarate dehydrogenase E2 component (dihydrolipoamide succinyltransferase): AU14_02940.
  L-Glutamate <=> 2-Oxoglutarate. 2 L-Glutamate + NADP+ <=> L-Glutamine + 2-Oxoglutarate + NADPH + H+ (R00114, EC 1.4.1.13). Catalysed by glutamate synthase (NADPH) small chain: AU14_13965.
  L-Glutamate <=> N-Acetyl-L-glutamate. Acetyl-CoA + L-Glutamate <=> CoA + N-Acetyl-L-glutamate (R00259, EC 2.3.1.1). Catalysed by glutamate N-acetyltransferase / amino-acid N-acetyltransferase: argJ (AU14_08830); amino-acid N-acetyltransferase: AU14_08305.
  N-Acetyl-L-glutamate <=> N-Acetyl-L-glutamate 5-phosphate. ATP + N-Acetyl-L-glutamate <=> ADP + N-Acetyl-L-glutamate 5-phosphate (R02649, EC 2.7.2.8). Catalysed by acetylglutamate kinase: AU14_08290.
  3-Phospho-D-glycerate <=> 3-Phospho-D-glyceroyl phosphate. ATP + 3-Phospho-D-glycerate <=> ADP + 3-Phospho-D-glyceroyl phosphate (R01512, EC 2.7.2.3). Catalysed by phosphoglycerate kinase: AU14_04980.
  3-Phospho-D-glycerate <=> 3-Phosphonooxypyruvate. 3-Phospho-D-glycerate + NAD+ <=> 3-Phosphonooxypyruvate + NADH + H+ (R01513, EC 1.1.1.95). Catalysed by D-3-phosphoglycerate dehydrogenase / 2-oxoglutarate reductase: AU14_06460.
  L-Serine <=> Pyruvate. L-Serine <=> Pyruvate + Ammonia (R00220, EC 4.3.1.17, 4.3.1.19). Catalysed by L-serine dehydratase: AU14_14780; threonine dehydratase: AU14_18645.
  L-Serine <=> O-Phospho-L-serine. O-Phospho-L-serine + H2O <=> L-Serine + Orthophosphate (R00582, EC 3.1.3.3). Catalysed by phosphoserine phosphatase: AU14_06640; phosphoserine / homoserine phosphotransferase: thrH.
  O-Phospho-L-serine <=> 3-Phosphonooxypyruvate. O-Phospho-L-serine + 2-Oxoglutarate <=> 3-Phosphonooxypyruvate + L-Glutamate (R04173, EC 2.6.1.52). Catalysed by phosphoserine aminotransferase: AU14_03610.
  2-(2'-Methylthio)ethylmalic acid <=> 3-(2'-Methylthio)ethylmalic acid (R08620, EC 4.2.1.170). Catalysed by 3-isopropylmalate/(R)-2-methylmalate dehydratase large subunit: AU14_01420.
  2-Oxo-5-methylthiopentanoic acid <=> Homomethionine. 2-Oxo-5-methylthiopentanoic acid + L-Amino acid <=> Homomethionine + 2-Oxo acid (R08622, EC 2.6.1.-). Catalysed by branched-chain amino acid aminotransferase: AU14_13675.
  Acarbose <=> Acarbose 7IV-phosphate. ATP + Acarbose <=> ADP + Acarbose 7IV-phosphate (R11184, EC 2.7.1.187). Catalysed by acarbose 7IV-phosphotransferase: AU14_17890.
  L-Proline <=> (S)-1-Pyrroline-5-carboxylate. L-Proline + NAD+ <=> (S)-1-Pyrroline-5-carboxylate + NADH + H+ (R01248, EC 1.5.1.2). Catalysed by pyrroline-5-carboxylate reductase: AU14_11705.
  L-Proline <=> (S)-1-Pyrroline-5-carboxylate. L-Proline + NADP+ <=> (S)-1-Pyrroline-5-carboxylate + NADPH + H+ (R01251, EC 1.5.1.2). Catalysed by pyrroline-5-carboxylate reductase: AU14_11705.
  L-Proline <=> (S)-1-Pyrroline-5-carboxylate. L-Proline + Quinone <=> (S)-1-Pyrroline-5-carboxylate + Hydroquinone (R01253, EC 1.5.5.2). Catalysed by RHH-type transcriptional regulator, proline utilization regulon repressor / proline dehydrogenase / delta 1-pyrroline-5-carboxylate dehydrogenase: AU14_05860.
  ATP + Glycerol <=> ADP + sn-Glycerol 3-phosphate (R00847, EC 2.7.1.30). Catalysed by glycerol kinase: AU14_14335.
  Links Triacylglycerol and 1,2-Diacyl-sn-glycerol. Triacylglycerol + H2O <=> 1,2-Diacyl-sn-glycerol + Fatty acid (R02250, EC 3.1.1.3). Catalysed by triacylglycerol lipase: AU14_08550, AU14_11970.
  CDP-diacylglycerol <=> Phosphatidylserine. CDP-diacylglycerol + L-Serine <=> CMP + Phosphatidylserine (R01800, EC 2.7.8.8). Catalysed by CDP-diacylglycerol---serine O-phosphatidyltransferase: AU14_14225.
  Phosphatidate <=> CDP-diacylglycerol. CTP + Phosphatidate <=> Diphosphate + CDP-diacylglycerol (R01799, EC 2.7.7.41). Catalysed by phosphatidate cytidylyltransferase: AU14_16765.
  Phosphatidate <=> 1-Acyl-sn-glycerol 3-phosphate. Phosphatidate + CoA <=> 1-Acyl-sn-glycerol 3-phosphate + Acyl-CoA (R02241, EC 2.3.1.51). Catalysed by 1-acyl-sn-glycerol-3-phosphate acyltransferase: AU14_04060, AU14_07740, AU14_08020.
  Links Triacylglycerol and 1,2-Diacyl-sn-glycerol. Triacylglycerol + CoA <=> 1,2-Diacyl-sn-glycerol + Acyl-CoA (R02251, EC 2.3.1.20). Catalysed by wax synthase / diacylglycerol O-acyltransferase: AU14_03885, AU14_04110, AU14_04860, AU14_07515, AU14_14040.
  Phosphatidylcholine <=> (9Z,12Z,15Z)-Octadecatrienoic acid. Phosphatidylcholine + H2O <=> 1-Acyl-sn-glycero-3-phosphocholine + (9Z,12Z,15Z)-Octadecatrienoic acid (R07859, EC 3.1.1.4). Catalysed by phospholipase A1/A2: AU14_11310.
  Phosphatidylcholine <=> (9Z,12Z,15Z)-Octadecatrienoic acid. Phosphatidylcholine + H2O <=> 2-Acyl-sn-glycero-3-phosphocholine + (9Z,12Z,15Z)-Octadecatrienoic acid (R07860, EC 3.1.1.32). Catalysed by phospholipase A1/A2: AU14_11310.
  ADP <=> ATP. ATP + NDP <=> ADP + Nucleoside triphosphate (R00331, EC 2.7.4.6). Catalysed by nucleoside-diphosphate kinase: AU14_03120.
  N-Acetyl-L-glutamate 5-semialdehyde <=> N-Acetyl-L-glutamate 5-phosphate. N-Acetyl-L-glutamate 5-semialdehyde + Orthophosphate + NADP+ <=> N-Acetyl-L-glutamate 5-phosphate + NADPH + H+ (R03443, EC 1.2.1.38). Catalysed by N-acetyl-gamma-glutamyl-phosphate reductase: argC (AU14_12000).
  L-Ornithine <=> Putrescine. L-Ornithine <=> Putrescine + CO2 (R00670, EC 4.1.1.17). Catalysed by ornithine decarboxylase: AU14_07065.
  sn-Glycerol 3-phosphate <=> Glycerone phosphate. sn-Glycerol 3-phosphate + NAD+ <=> Glycerone phosphate + NADH + H+ (R00842, EC 1.1.1.94). Catalysed by glycerol-3-phosphate dehydrogenase (NAD(P)+): AU14_01790.
  sn-Glycerol 3-phosphate <=> Glycerone phosphate. sn-Glycerol 3-phosphate + NADP+ <=> Glycerone phosphate + NADPH + H+ (R00844, EC 1.1.1.94). Catalysed by glycerol-3-phosphate dehydrogenase (NAD(P)+): AU14_01790.
  2-Polyprenyl-6-methoxy-1,4-benzoquinone <=> 2-Polyprenyl-3-methyl-6-methoxy-1,4-benzoquinone. 2-Polyprenyl-6-methoxy-1,4-benzoquinone + S-Adenosyl-L-methionine <=> 2-Polyprenyl-3-methyl-6-methoxy-1,4-benzoquinone + S-Adenosyl-L-homocysteine (R08774). Catalysed by demethylmenaquinone methyltransferase / 2-methoxy-6-polyprenyl-1,4-benzoquinol methylase: ubiE.
  2-Polyprenyl-3-methyl-6-methoxy-1,4-benzoquinone <=> 2-Polyprenyl-3-methyl-5-hydroxy-6-methoxy-1,4-benzoquinone. 2-Polyprenyl-3-methyl-6-methoxy-1,4-benzoquinone + Reduced acceptor + Oxygen <=> 2-Polyprenyl-3-methyl-5-hydroxy-6-methoxy-1,4-benzoquinone + Acceptor + H2O (R08775, EC 1.14.13.-). Catalysed by 3-demethoxyubiquinol 3-hydroxylase: AU14_07965.
  D-Fructose 6-phosphate <=> D-Fructose 1,6-bisphosphate. ATP + D-Fructose 6-phosphate <=> ADP + D-Fructose 1,6-bisphosphate (R00756, EC 2.7.1.11). Catalysed by ATP-dependent phosphofructokinase / diphosphate-dependent phosphofructokinase: AU14_09020.
  D-Fructose 1,6-bisphosphate <=> Glycerone phosphate + D-Glyceraldehyde 3-phosphate (R01068, EC 4.1.2.13). Catalysed by fructose-bisphosphate aldolase, class I: AU14_03425.
  D-Glyceraldehyde 3-phosphate <=> 3-Phospho-D-glyceroyl phosphate. D-Glyceraldehyde 3-phosphate + Orthophosphate + NAD+ <=> 3-Phospho-D-glyceroyl phosphate + NADH + H+ (R01061, EC 1.2.1.12). Catalysed by glyceraldehyde 3-phosphate dehydrogenase (phosphorylating): gapA (AU14_14375).
  D-Ribose 5-phosphate <=> 5-Phospho-alpha-D-ribose 1-diphosphate. ATP + D-Ribose 5-phosphate <=> AMP + 5-Phospho-alpha-D-ribose 1-diphosphate (R01049, EC 2.7.6.1). Catalysed by ribose-phosphate pyrophosphokinase: AU14_09200.
  D-Ribose 5-phosphate <=> D-Ribulose 5-phosphate (R01056, EC 5.3.1.6). Catalysed by ribose 5-phosphate isomerase A: AU14_18640.
  D-Fructose 6-phosphate <=> D-Fructose 1,6-bisphosphate. Diphosphate + D-Fructose 6-phosphate <=> Orthophosphate + D-Fructose 1,6-bisphosphate (R00764, EC 2.7.1.90). Catalysed by ATP-dependent phosphofructokinase / diphosphate-dependent phosphofructokinase: AU14_09020.
  2-Oxoadipate <=> Glutaryl-CoA. 2-Oxoadipate + CoA + NAD+ <=> Glutaryl-CoA + CO2 + NADH + H+ (R01933, EC 1.2.1.-). Catalysed by dihydrolipoyl dehydrogenase: AU14_08595; 2-oxoglutarate dehydrogenase E2 component (dihydrolipoamide succinyltransferase): AU14_02940.
  Indole <=> L-Tryptophan. L-Serine + Indole <=> L-Tryptophan + H2O (R00674, EC 4.2.1.20). Catalysed by tryptophan synthase alpha chain: trpA; tryptophan synthase beta chain: AU14_01455.
  (S)-Malate <=> Oxaloacetate. (S)-Malate + Quinone <=> Oxaloacetate + Hydroquinone (R00361, EC 1.1.5.4). Catalysed by malate dehydrogenase (quinone): AU14_04075.
  (S)-Malate <=> Fumarate. (S)-Malate <=> Fumarate + H2O (R01082, EC 4.2.1.2). Catalysed by fumarate hydratase, class I: AU14_16615.
  alpha-D-Glucose 6-phosphate <=> beta-D-Glucose 6-phosphate (R02739, EC 5.3.1.9). Catalysed by glucose-6-phosphate isomerase: AU14_11885.
  D-Glucono-1,5-lactone 6-phosphate <=> 6-Phospho-D-gluconate. D-Glucono-1,5-lactone 6-phosphate + H2O <=> 6-Phospho-D-gluconate (R02035, EC 3.1.1.31). Catalysed by 6-phosphogluconolactonase: AU14_14390.
  alpha-D-Glucose 6-phosphate <=> beta-D-Fructose 6-phosphate (R02740, EC 5.3.1.9). Catalysed by glucose-6-phosphate isomerase: AU14_11885.
  alpha-D-Glucose 6-phosphate <=> D-Fructose 6-phosphate (R13199, EC 5.3.1.9). Catalysed by glucose-6-phosphate isomerase: AU14_11885.
  D-Glucose 6-phosphate <=> D-Glucose. ATP + D-Glucose <=> ADP + D-Glucose 6-phosphate (R00299, EC 2.7.1.2). Catalysed by glucokinase: AU14_14365.
  D-Glucose 6-phosphate <=> D-Fructose 6-phosphate (R00771, EC 5.3.1.9). Catalysed by glucose-6-phosphate isomerase: AU14_11885.
  1D-myo-Inositol 3-phosphate <=> myo-Inositol. 1D-myo-Inositol 3-phosphate + H2O <=> myo-Inositol + Orthophosphate (R01187, EC 3.1.3.25). Catalysed by myo-inositol-1(or 4)-monophosphatase: AU14_03145, AU14_08510.
  Succinate <=> Succinyl-CoA. ATP + Succinate + CoA <=> ADP + Orthophosphate + Succinyl-CoA (R00405, EC 6.2.1.5). Catalysed by succinyl-CoA synthetase alpha subunit: AU14_02925; succinyl-CoA synthetase beta subunit: sucC (AU14_02930).
  Succinate <=> Fumarate. Quinone + Succinate <=> Hydroquinone + Fumarate (R02164, EC 1.3.5.1). Catalysed by succinate dehydrogenase flavoprotein subunit: sdhA (AU14_02955); succinate dehydrogenase membrane anchor subunit: AU14_02960.
  L-Threonine <=> 2-Oxobutanoate. L-Threonine <=> 2-Oxobutanoate + Ammonia (R00996, EC 4.3.1.19). Catalysed by threonine dehydratase: AU14_18645.
  beta-Citronellol <=> (R)-(+)-Citronellal. beta-Citronellol + NAD+ <=> (R)-(+)-Citronellal + NADH + H+ (R10125, EC 1.1.1.-). Catalysed by citronellol/citronellal dehydrogenase: AU14_06525.
  Fe-coproporphyrin III <=> Coproporphyrin III. Fe-coproporphyrin III + 2 H+ <=> Coproporphyrin III + Fe2+ (R11329, EC 4.99.1.9). Catalysed by protoporphyrin/coproporphyrin ferrochelatase: hemH.
  AMP <=> ADP. ATP + AMP <=> 2 ADP (R00127, EC 2.7.4.3). Catalysed by adenylate kinase: AU14_09645.
  IMP <=> 1-(5'-Phosphoribosyl)-5-formamido-4-imidazolecarboxamide. IMP + H2O <=> 1-(5'-Phosphoribosyl)-5-formamido-4-imidazolecarboxamide (R01127, EC 3.5.4.10). Catalysed by phosphoribosylaminoimidazolecarboxamide formyltransferase / IMP cyclohydrolase: purH (AU14_18570).
  Xanthosine 5'-phosphate <=> Xanthosine. Xanthosine 5'-phosphate + H2O <=> Xanthosine + Orthophosphate (R02719, EC 3.1.3.5). Catalysed by 5'/3'-nucleotidase: AU14_16185, surE (AU14_17135).
  L-Asparagine <=> L-Aspartate. L-Asparagine + H2O <=> L-Aspartate + Ammonia (R00485, EC 3.5.1.1). Catalysed by L-asparaginase: AU14_08055.
  Sulfate <=> Adenylyl sulfate. ATP + Sulfate <=> Diphosphate + Adenylyl sulfate (R00529, EC 2.7.7.4). Catalysed by sulfate adenylyltransferase subunit 1: AU14_12235.
  Ethanol <=> Acetaldehyde. Ethanol + NADP+ <=> Acetaldehyde + NADPH + H+ (R00746, EC 1.1.1.2). Catalysed by alcohol dehydrogenase (NADP+): AU14_16305.
  L-Leucine <=> 4-Methyl-2-oxopentanoate. L-Leucine + H2O + NAD+ <=> 4-Methyl-2-oxopentanoate + Ammonia + NADH + H+ (R01088, EC 1.4.1.9). Catalysed by leucine dehydrogenase: AU14_06220.
  L-Leucine <=> 4-Methyl-2-oxopentanoate. L-Leucine + 2-Oxoglutarate <=> 4-Methyl-2-oxopentanoate + L-Glutamate (R01090, EC 2.6.1.42). Catalysed by branched-chain amino acid aminotransferase: AU14_13675.
  Butanoyl-CoA <=> Crotonoyl-CoA. Butanoyl-CoA + FAD <=> FADH2 + Crotonoyl-CoA (R01175, EC 1.3.8.7). Catalysed by acyl-CoA dehydrogenase: AU14_09775, AU14_16170, AU14_18630.
  beta-D-Glucose <=> beta-D-Glucose 6-phosphate. ATP + beta-D-Glucose <=> ADP + beta-D-Glucose 6-phosphate (R01600, EC 2.7.1.2). Catalysed by glucokinase: AU14_14365.
  alpha-D-Glucose <=> alpha-D-Glucose 6-phosphate. ATP + alpha-D-Glucose <=> ADP + alpha-D-Glucose 6-phosphate (R01786, EC 2.7.1.2). Catalysed by glucokinase: AU14_14365.
  (S)-3-Hydroxybutanoyl-CoA <=> Acetoacetyl-CoA. (S)-3-Hydroxybutanoyl-CoA + NAD+ <=> Acetoacetyl-CoA + NADH + H+ (R01975, EC 1.1.1.35). Catalysed by 3-hydroxyacyl-CoA dehydrogenase / enoyl-CoA hydratase / 3-hydroxybutyryl-CoA epimerase / enoyl-CoA isomerase: fadB (AU14_02990).
  Long-chain alcohol <=> Wax ester. Long-chain acyl-CoA + Long-chain alcohol <=> CoA + Wax ester (R13459, EC 2.3.1.75). Catalysed by wax synthase / diacylglycerol O-acyltransferase: AU14_03885, AU14_04110, AU14_04860, AU14_07515, AU14_14040.
  (S)-3-Hydroxybutanoyl-CoA <=> Crotonoyl-CoA. (S)-3-Hydroxybutanoyl-CoA <=> Crotonoyl-CoA + H2O (R03026, EC 4.2.1.17). Catalysed by enoyl-CoA hydratase: AU14_15340; 3-hydroxyacyl-CoA dehydrogenase / enoyl-CoA hydratase / 3-hydroxybutyryl-CoA epimerase / enoyl-CoA isomerase: fadB.
  (S)-2-Methylbutanoyl-CoA <=> 2-Methylbut-2-enoyl-CoA. (S)-2-Methylbutanoyl-CoA + Acceptor <=> 2-Methylbut-2-enoyl-CoA + Reduced acceptor (R03172, EC 1.3.8.7). Catalysed by acyl-CoA dehydrogenase: AU14_09775, AU14_16170, AU14_18630.
  Links (S)-2-Methylbutanoyl-CoA and CoA. (S)-2-Methylbutanoyl-CoA + Enzyme N6-(dihydrolipoyl)lysine <=> CoA + [Dihydrolipoyllysine-residue (2-methylpropanoyl)transferase] S-(2-methylbutanoyl)dihydrolipoyllysine (R03174, EC 2.3.1.168). Catalysed by 2-oxoisovalerate dehydrogenase E2 component (dihydrolipoyl transacylase): AU14_02365.
  (S,S)-Butane-2,3-diol <=> (S)-Acetoin. (S,S)-Butane-2,3-diol + NAD+ <=> (S)-Acetoin + NADH + H+ (R03707, EC 1.1.1.76). Catalysed by meso-butanediol dehydrogenase / (S,S)-butanediol dehydrogenase / diacetyl reductase: AU14_16160.
  5'-Phosphoribosylglycinamide <=> 5'-Phosphoribosyl-N-formylglycinamide. 10-Formyltetrahydrofolate + 5'-Phosphoribosylglycinamide <=> Tetrahydrofolate + 5'-Phosphoribosyl-N-formylglycinamide (R04325, EC 2.1.2.2). Catalysed by phosphoribosylglycinamide formyltransferase 1: purN (AU14_17040).
  5'-Phosphoribosyl-N-formylglycinamide <=> 2-(Formamido)-N1-(5'-phosphoribosyl)acetamidine. ATP + 5'-Phosphoribosyl-N-formylglycinamide + L-Glutamine + H2O <=> ADP + Orthophosphate + 2-(Formamido)-N1-(5'-phosphoribosyl)acetamidine + L-Glutamate (R04463, EC 6.3.5.3). Catalysed by phosphoribosylformylglycinamidine synthase: AU14_17820.
  2-(Formamido)-N1-(5'-phosphoribosyl)acetamidine <=> Aminoimidazole ribotide. ATP + 2-(Formamido)-N1-(5'-phosphoribosyl)acetamidine <=> ADP + Orthophosphate + Aminoimidazole ribotide (R04208, EC 6.3.3.1). Catalysed by phosphoribosylformylglycinamidine cyclo-ligase: AU14_17035.
  Aminoimidazole ribotide <=> 5-Carboxyamino-1-(5-phospho-D-ribosyl)imidazole. ATP + Aminoimidazole ribotide + HCO3- <=> ADP + Orthophosphate + 5-Carboxyamino-1-(5-phospho-D-ribosyl)imidazole (R07404, EC 6.3.4.18). Catalysed by 5-(carboxyamino)imidazole ribonucleotide synthase: AU14_12925.
  5-Carboxyamino-1-(5-phospho-D-ribosyl)imidazole <=> 1-(5-Phospho-D-ribosyl)-5-amino-4-imidazolecarboxylate (R07405, EC 5.4.99.18). Catalysed by 5-(carboxyamino)imidazole ribonucleotide mutase: AU14_12930.
  1-(5-Phospho-D-ribosyl)-5-amino-4-imidazolecarboxylate <=> 1-(5'-Phosphoribosyl)-5-amino-4-(N-succinocarboxamide)-imidazole. ATP + 1-(5-Phospho-D-ribosyl)-5-amino-4-imidazolecarboxylate + L-Aspartate <=> ADP + Orthophosphate + 1-(5'-Phosphoribosyl)-5-amino-4-(N-succinocarboxamide)-imidazole (R04591, EC 6.3.2.6). Catalysed by phosphoribosylaminoimidazole-succinocarboxamide synthase: AU14_00810.
  1-(5'-Phosphoribosyl)-5-amino-4-(N-succinocarboxamide)-imidazole <=> 1-(5'-Phosphoribosyl)-5-amino-4-imidazolecarboxamide. 1-(5'-Phosphoribosyl)-5-amino-4-(N-succinocarboxamide)-imidazole <=> Fumarate + 1-(5'-Phosphoribosyl)-5-amino-4-imidazolecarboxamide (R04559, EC 4.3.2.2). Catalysed by adenylosuccinate lyase: AU14_00485.
  1-(5'-Phosphoribosyl)-5-amino-4-imidazolecarboxamide <=> 1-(5'-Phosphoribosyl)-5-formamido-4-imidazolecarboxamide. 10-Formyltetrahydrofolate + 1-(5'-Phosphoribosyl)-5-amino-4-imidazolecarboxamide <=> Tetrahydrofolate + 1-(5'-Phosphoribosyl)-5-formamido-4-imidazolecarboxamide (R04560, EC 2.1.2.3). Catalysed by phosphoribosylaminoimidazolecarboxamide formyltransferase / IMP cyclohydrolase: purH.
  5'-Phosphoribosylglycinamide <=> 5'-Phosphoribosyl-N-formylglycinamide. Formate + ATP + 5'-Phosphoribosylglycinamide <=> ADP + Orthophosphate + 5'-Phosphoribosyl-N-formylglycinamide (R06974, EC 6.3.1.21). Catalysed by phosphoribosylglycinamide formyltransferase 2: purT (AU14_17850).
  (2S,3S)-3-Hydroxy-2-methylbutanoyl-CoA <=> 2-Methylacetoacetyl-CoA. (2S,3S)-3-Hydroxy-2-methylbutanoyl-CoA + NAD+ <=> 2-Methylacetoacetyl-CoA + NADH + H+ (R04203, EC 1.1.1.35). Catalysed by 3-hydroxyacyl-CoA dehydrogenase / enoyl-CoA hydratase / 3-hydroxybutyryl-CoA epimerase / enoyl-CoA isomerase: fadB.
  (2S,3S)-3-Hydroxy-2-methylbutanoyl-CoA <=> 2-Methylbut-2-enoyl-CoA. (2S,3S)-3-Hydroxy-2-methylbutanoyl-CoA <=> 2-Methylbut-2-enoyl-CoA + H2O (R04204, EC 4.2.1.17). Catalysed by enoyl-CoA hydratase: AU14_15340; 3-hydroxyacyl-CoA dehydrogenase / enoyl-CoA hydratase / 3-hydroxybutyryl-CoA epimerase / enoyl-CoA isomerase: fadB.
  2-Octaprenyl-6-methoxy-1,4-benzoquinone <=> 2-Octaprenyl-3-methyl-6-methoxy-1,4-benzoquinone. 2-Octaprenyl-6-methoxy-1,4-benzoquinone + S-Adenosyl-L-methionine <=> 2-Octaprenyl-3-methyl-6-methoxy-1,4-benzoquinone + S-Adenosyl-L-homocysteine (R04990). Catalysed by demethylmenaquinone methyltransferase / 2-methoxy-6-polyprenyl-1,4-benzoquinol methylase: ubiE.
  2-Octaprenyl-3-methyl-5-hydroxy-6-methoxy-1,4-benzoquinone <=> Ubiquinone-8. 2-Octaprenyl-3-methyl-5-hydroxy-6-methoxy-1,4-benzoquinone + S-Adenosyl-L-methionine <=> Ubiquinone-8 + S-Adenosyl-L-homocysteine (R05614, EC 2.1.1.64). Catalysed by 2-polyprenyl-6-hydroxyphenyl methylase / 3-demethylubiquinone-9 3-methyltransferase: AU14_17765.
  meso-2,3-Butanediol <=> (R)-Acetoin. meso-2,3-Butanediol + NAD+ <=> (R)-Acetoin + NADH + H+ (R10505, EC 1.1.1.-). Catalysed by meso-butanediol dehydrogenase / (S,S)-butanediol dehydrogenase / diacetyl reductase: AU14_16160.
  D-Fructose <=> D-Fructose 6-phosphate. ATP + D-Fructose <=> ADP + D-Fructose 6-phosphate (R00760, EC 2.7.1.4). Catalysed by fructokinase: AU14_02175.
  Sucrose <=> D-Fructose. Sucrose + H2O <=> D-Fructose + D-Glucose (R00801, EC 3.2.1.20). Catalysed by alpha-glucosidase: AU14_00135.
  Enzyme N6-(dihydrolipoyl)lysine + NAD+ <=> Enzyme N6-(lipoyl)lysine + NADH + H+ (R07618, EC 1.8.1.4). Catalysed by dihydrolipoyl dehydrogenase: AU14_08595.

Other genes on the map:
  AU14_14620: phosphate acyltransferase [K03621; EC 2.3.1.274]
  AU14_11990: membrane protein [K08973; EC 1.3.99.-]
  AU14_00550: apolipoprotein acyltransferase [K12251; EC 3.5.1.53]

This pathway is Biosynthesis of secondary metabolites - Marinobacter similis.
KEGG pathway msx01110

Modules complete in this genome:
  Cysteine biosynthesis, serine => cysteine (M00021)
